# Nucleotide metabolism - Sulfolobales archaeon HS-7
KEGG pathway sahs01232
Organism: Sulfolobales archaeon HS-7 (Prokaryotes > Archaea > Thermoproteota > unclassified Sulfolobales)
Derived from the reference map by orthology, which does not show that the pathway is active here.
Class: Pathway map

Pyrimidine ribonucleotide biosynthesis, UMP => UDP/UTP,CDP/CTP (module M00052, complete in this genome):
(1) UMP <=> UDP. ATP + UMP <=> ADP + UDP (R00158, EC 2.7.4.22). Catalysed by uridylate kinase: HS7_07170.
(2) UDP <=> UTP. ATP + UDP <=> ADP + UTP (R00156, EC 2.7.4.6). Catalysed by nucleoside-diphosphate kinase: HS7_06790.
(3) UTP => CTP. ATP + UTP + Ammonia <=> ADP + Orthophosphate + CTP (R00571, EC 6.3.4.2). Catalysed by CTP synthase: pyrG (HS7_20920). Alternatively: ATP + UTP + L-Glutamine + H2O <=> ADP + Orthophosphate + CTP + L-Glutamate (R00573, EC 6.3.4.2). Catalysed by CTP synthase: pyrG.
(4) CTP <=> CDP. ATP + CDP <=> ADP + CTP (R00570, EC 2.7.4.6). Catalysed by nucleoside-diphosphate kinase: HS7_06790.

Deoxyribonucleotide biosynthesis, ADP/GDP/CDP/UDP => dATP/dGTP/dCTP/dUTP (module M00053, partly present):
(1) ADP => dADP. dADP + Thioredoxin disulfide + H2O <=> Thioredoxin + ADP (R02017, EC 1.17.4.1). Catalysed by ribonucleoside-diphosphate reductase alpha chain: HS7_20210.
(2) dADP <=> dATP. ATP + dADP <=> ADP + dATP (R01137, EC 2.7.4.6). Catalysed by nucleoside-diphosphate kinase: HS7_06790.
(3) New starting compound: GDP => dGDP. dGDP + Thioredoxin disulfide + H2O <=> GDP + Thioredoxin (R02019, EC 1.17.4.1). Catalysed by ribonucleoside-diphosphate reductase alpha chain: HS7_20210.
(4) dGDP <=> dGTP. ATP + dGDP <=> ADP + dGTP (R01857, EC 2.7.4.6). Catalysed by nucleoside-diphosphate kinase: HS7_06790.
(5) New starting compound: CDP => dCDP. dCDP + Thioredoxin disulfide + H2O <=> Thioredoxin + CDP (R02024, EC 1.17.4.1). Catalysed by ribonucleoside-diphosphate reductase alpha chain: HS7_20210.
(6) dCDP <=> dCTP. ATP + dCDP <=> ADP + dCTP (R02326, EC 2.7.4.6). Catalysed by nucleoside-diphosphate kinase: HS7_06790.
(7) New starting compound: UDP <=> dUDP. dUDP + Thioredoxin disulfide + H2O <=> Thioredoxin + UDP (R02018, EC 1.17.4.1). Catalysed by ribonucleoside-diphosphate reductase alpha chain: HS7_20210.
(8) dUDP <=> dUTP. ATP + dUDP <=> ADP + dUTP (R02331, EC 2.7.4.6). Catalysed by nucleoside-diphosphate kinase: HS7_06790.

Pyrimidine deoxyribonucleotide biosynthesis, UDP => dTTP (module M00938, partly present):
(1) UDP <=> dUDP. Reaction R02018 (HS7_20210), as in step 7 of module M00053.
(2) dUDP <=> dUTP. Reaction R02331 (HS7_06790), as in step 8 of module M00053.
(3) dUTP => dUMP. Reaction R02100. No gene is listed for this step.
(4) dUMP => dTMP. 5,10-Methylenetetrahydrofolate + dUMP + NADPH + H+ <=> Tetrahydrofolate + dTMP + NADP+ (R06613, EC 2.1.1.148). Catalysed by thymidylate synthase (FAD): HS7_07570.
(5) dTMP => dTDP. ATP + dTMP <=> ADP + dTDP (R02094, EC 2.7.4.9). Catalysed by dTMP kinase: HS7_18330.
(6) dTDP <=> dTTP. ATP + dTDP <=> ADP + dTTP (R02093, EC 2.7.4.6). Catalysed by nucleoside-diphosphate kinase: HS7_06790.

Adenine ribonucleotide biosynthesis, IMP => ADP,ATP (module M00049, partly present):
(1) IMP => N6-(1,2-Dicarboxyethyl)-AMP. Reaction R01135. No gene is listed for this step.
(2) N6-(1,2-Dicarboxyethyl)-AMP => AMP. N6-(1,2-Dicarboxyethyl)-AMP <=> Fumarate + AMP (R01083, EC 4.3.2.2). Catalysed by adenylosuccinate lyase: HS7_07590.
(3) AMP <=> ADP. ATP + AMP <=> 2 ADP (R00127, EC 2.7.4.3). Catalysed by adenylate kinase: HS7_10090; adenylate kinase: HS7_18680.
(4) ADP <=> ATP. ATP + NDP <=> ADP + Nucleoside triphosphate (R00331, EC 2.7.4.6). Catalysed by nucleoside-diphosphate kinase: HS7_06790.

Guanine ribonucleotide biosynthesis, IMP => GDP,GTP (module M00050, partly present):
(1) IMP => Xanthosine 5'-phosphate. Reaction R01130. No gene is listed for this step.
(2) Xanthosine 5'-phosphate => GMP. ATP + Xanthosine 5'-phosphate + Ammonia <=> AMP + Diphosphate + GMP (R01230, EC 6.3.5.2). Catalysed by GMP synthase (glutamine-hydrolysing): HS7_05600, HS7_16450. Alternatively: ATP + Xanthosine 5'-phosphate + L-Glutamine + H2O <=> AMP + Diphosphate + GMP + L-Glutamate (R01231, EC 6.3.5.2). Catalysed by GMP synthase (glutamine-hydrolysing): HS7_05600, HS7_16450.
(3) GMP <=> GDP. Reaction R00332. No gene is listed for this step.
(4) GDP <=> GTP. ATP + GDP <=> ADP + GTP (R00330, EC 2.7.4.6). Catalysed by nucleoside-diphosphate kinase: HS7_06790.

Further reactions:
  Uracil => UMP. UMP + Diphosphate <=> Uracil + 5-Phospho-alpha-D-ribose 1-diphosphate (R00966, EC 2.4.2.9). Catalysed by uracil phosphoribosyltransferase: HS7_06810.
  CMP <=> CDP. ATP + CMP <=> ADP + CDP (R00512, EC 2.7.4.25). Catalysed by CMP/dCMP kinase: HS7_05930.
  Cytidine => Uridine. Cytidine + H2O <=> Uridine + Ammonia (R01878, EC 3.5.4.5). Catalysed by cytidine deaminase: cdd (HS7_06820).
  dUMP => dUDP. ATP + dUMP <=> ADP + dUDP (R02098, EC 2.7.4.9). Catalysed by dTMP kinase: HS7_18330.
  dCMP <=> dCDP. ATP + dCMP <=> ADP + dCDP (R01665, EC 2.7.4.25). Catalysed by CMP/dCMP kinase: HS7_05930.
  Deoxycytidine => Deoxyuridine. Deoxycytidine + H2O <=> Deoxyuridine + Ammonia (R02485, EC 3.5.4.5). Catalysed by cytidine deaminase: cdd.
  dCTP => dUTP. dCTP + H2O <=> dUTP + Ammonia (R02325, EC 3.5.4.13). Catalysed by dCTP deaminase: HS7_18250.
  ATP => ADP. ATP + H2O <=> ADP + Orthophosphate (R00086, EC 3.6.1.15). Catalysed by nucleoside-triphosphatase: HS7_04660.
  XTP => Xanthosine 5'-phosphate. XTP + H2O <=> Xanthosine 5'-phosphate + Diphosphate (R02720, EC 3.6.1.66). Catalysed by XTP/dITP diphosphohydrolase: HS7_06540.
  dIDP <=> dITP. ATP + dIDP <=> ADP + dITP (R03530, EC 2.7.4.6). Catalysed by nucleoside-diphosphate kinase: HS7_06790.
  dITP => 2'-Deoxyinosine 5'-phosphate. dITP + H2O <=> 2'-Deoxyinosine 5'-phosphate + Diphosphate (R03531, EC 3.6.1.66). Catalysed by XTP/dITP diphosphohydrolase: HS7_06540.
  IDP <=> ITP. ATP + IDP <=> ADP + ITP (R00722, EC 2.7.4.6). Catalysed by nucleoside-diphosphate kinase: HS7_06790.
  dAMP <=> dADP. ATP + dAMP <=> ADP + dADP (R01547, EC 2.7.4.3). Catalysed by adenylate kinase: HS7_10090; adenylate kinase: HS7_18680.

Modules complete in this genome:
  Pyrimidine ribonucleotide biosynthesis, UMP => UDP/UTP,CDP/CTP (M00052)
